A KEGG organism pathway
Organism: Rickettsia bellii OSU 85-389 (Prokaryotes > Bacteria > Alphaproteobacteria > Rickettsia)
The steps and any description are KEGG's general ones. This genome's genes are matched to them by orthology.

Genes:
rpsA (A1I_05680): 30S ribosomal protein S1 [K02945]
rpsB (A1I_00455): 30S ribosomal protein S2 [K02967]
rpsC (A1I_02065): 30S ribosomal protein S3 [K02982]
rpsD (A1I_02715): 30S ribosomal protein S4 [K02986]
rpsE (A1I_02120): 30S ribosomal protein S5 [K02988]
rpsF (A1I_07320): 30S ribosomal protein S6 [K02990]
A1I_01475: 30S ribosomal protein S7 [K02992]
rpsH (A1I_02105): 30S ribosomal protein S8 [K02994]
rpsI (A1I_06600): 30S ribosomal protein S9 [K02996]
rpsJ (A1I_02030): 30S ribosomal protein S10 [K02946]
A1I_02155: 30S ribosomal protein S11 [K02948]
rpsL (A1I_01470): 30S ribosomal protein S12 [K02950]
rpsM (A1I_02150): 30S ribosomal protein S13 [K02952]
rpsN (A1I_02100): 30S ribosomal protein S14 [K02954]
rpsO (A1I_04975): 30S ribosomal protein S15 [K02956]
A1I_07655: 30S ribosomal protein S16 [K02959]
rpsQ (A1I_02080): 30S ribosomal protein S17 [K02961]
rpsR (A1I_07325): 30S ribosomal protein S18 [K02963]
rpsS (A1I_02055): 30S ribosomal protein S19 [K02965]
rpsT (A1I_02170): 30S ribosomal protein S20 [K02968]
rpsU (A1I_05430): 30S ribosomal protein S21 [K02970]
rplA (A1I_01500): 50S ribosomal protein L1 [K02863]
rplB (A1I_02050): 50S ribosomal protein L2 [K02886]
rplC (A1I_02035): 50S ribosomal protein L3 [K02906]
rplD (A1I_02040): 50S ribosomal protein L4 [K02926]
A1I_02095: 50S ribosomal protein L5 [K02931]
rplF (A1I_02110): 50S ribosomal protein L6 [K02933]
rplL (A1I_01510): 50S ribosomal protein L7/L12 [K02935]
rplI (A1I_07330): 50S ribosomal protein L9 [K02939]
rplJ (A1I_01505): 50S ribosomal protein L10 [K02864]
rplK (A1I_01495): 50S ribosomal protein L11 [K02867]
rplM (A1I_06605): 50S ribosomal protein L13 [K02871]
rplN (A1I_02085): 50S ribosomal protein L14 [K02874]
rplO (A1I_02130): 50S ribosomal protein L15 [K02876]
rplP (A1I_02070): 50S ribosomal protein L16 [K02878]
rplQ (A1I_02165): 50S ribosomal protein L17 [K02879]
rplR (A1I_02115): 50S ribosomal protein L18 [K02881]
rplS (A1I_01155): 50S ribosomal protein L19 [K02884]
A1I_02575: 50S ribosomal protein L20 [K02887]
rplU (A1I_07830): 50S ribosomal protein L21 [K02888]
rplV (A1I_02060): 50S ribosomal protein L22 [K02890]
rplW (A1I_02045): 50S ribosomal protein L23 [K02892]
A1I_02590: 50S ribosomal protein L25/general stress protein Ctc [K02897]
rpmA (A1I_07825): 50S ribosomal protein L27 [K02899]
rpmB (A1I_00470): 50S ribosomal protein L28 [K02902]
rpmC (A1I_02075): 50S ribosomal protein L29 [K02904]
rpmD (A1I_02125): 50S ribosomal protein L30 [K02907]
A1I_00475: 50S ribosomal protein L31 [K02909]
rpmF (A1I_07285): 50S ribosomal protein L32 [K02911]
rpmG (A1I_07660): 50S ribosomal protein L33 [K02913]
rplT (A1I_02570): 50S ribosomal protein L20 [K02914]
rpmI (A1I_02580): 50S ribosomal protein L35 [K02916]
A1I_03245: hypothetical protein [K02919]
A1I_r08027: 16S ribosomal RNA [K01977]
A1I_r08025: 5S ribosomal RNA [K01985]

The pathway described above: Ribosome - Rickettsia bellii OSU 85-389
KEGG pathway rbo03010
Class: Genetic Information Processing > Translation
